Fatty acid biosynthesis in Acidithiobacillus ferrooxidans ATCC 23270
Subsystem of KBase model GCF_000021485.1, a genome-scale metabolic model of Acidithiobacillus ferrooxidans ATCC 23270. It holds 29 reactions and 10 genes.
The model file names no subsystems; reactions are grouped by the subsystem or pathway that their identifiers have in BiGG, VMH, KEGG or MetaCyc, so a group may be only a fragment of its pathway.

1. biotin-carboxyl-carrier-protein:carbon-dioxide ligase (ADP-forming) (rxn06672_c0), EC 6.3.4.14
   ATP + H2CO3 + Holo-[carboxylase] ⇌ ADP + Phosphate + H+ + Carboxybiotin-carboxyl-carrier protein  (cytosol)
   Genes: accB and accC
   KEGG R04385

2. Dodecanoyl-[acyl-carrier protein]:malonyl-CoA C-acyltransferase(decarboxylating, oxoacyl- and enoyl-reducing) (rxn05324_c0), EC 1.3.1.9, 2.3.1.86
   NADH + 2 H+ + (2E)-Dodecenoyl-[acp] → NAD + Dodecanoyl-ACP  (cytosol)
   Genes: AFE_RS01980
   KEGG R04724

3. dodecanoyl-[acyl-carrier-protein]:malonyl-[acyl-carrier-protein] C-acyltransferase (decarboxylating) (rxn05345_c0), EC 2.3.1.179, 2.3.1.180, 2.3.1.41
   Dodecanoyl-ACP + Malonyl-acyl-carrierprotein- → CO2 + 3-oxotetradecanoyl-acp + ACP  (cytosol)
   Genes: AFE_RS08820 and fabF
   KEGG R04726

4. (3R)-3-Hydroxytetradecanoyl-[acyl-carrier-protein]:NADP+ oxidoreductase (rxn05342_c0), EC 1.1.1.100, 2.3.1.85, 2.3.1.86
   NADP + HMA ⇌ NADPH + 3-oxotetradecanoyl-acp  (cytosol)
   Genes: AFE_RS08595 and AFE_RS10265 and fabG
   KEGG R04566

5. [Acyl-carrier-protein] acetyltransferase (rxn05458_c0)
   CoA + H+ + hexadecanoyl-acp ⇌ Palmitoyl-CoA + ACP  (cytosol)
   Genes: fabD

6. Malonyl-CoA:[acyl-carrier-protein] S-malonyltransferase (rxn05465_c0), EC 2.3.1.39, 2.3.1.85, 2.3.1.86
   H+ + Malonyl-CoA + ACP ⇌ CoA + Malonyl-acyl-carrierprotein-  (cytosol)
   Genes: fabD
   KEGG R01626

7. butyryl-[acyl-carrier protein]:malonyl-[acyl-carrier-protein] C-acyltransferase (decarboxylating) (rxn05346_c0), EC 2.3.1.179, 2.3.1.180, 2.3.1.41
   Butyryl-ACP + Malonyl-acyl-carrierprotein- → CO2 + 3-Oxohexanoyl-[acp] + ACP  (cytosol)
   Genes: AFE_RS08820 and fabF
   KEGG R04952

8. (3R)-3-Hydroxyhexanoyl-[acyl-carrier-protein]:NADP+ oxidoreductase (rxn05337_c0), EC 1.1.1.100, 2.3.1.85, 2.3.1.86
   NADP + D-3-Hydroxyhexanoyl-[acp] ⇌ NADPH + 3-Oxohexanoyl-[acp]  (cytosol)
   Genes: AFE_RS08595 and fabG and AFE_RS10265
   KEGG R04953

9. acetyl-CoA:[acyl-carrier-protein] S-acetyltransferase (rxn05349_c0), EC 2.3.1.179, 2.3.1.180, 2.3.1.38
   Acetyl-CoA + ACP ⇌ CoA + Acetyl-ACP  (cytosol)
   Genes: AFE_RS08820 and fabF
   KEGG R01624

10. Acyl-[acyl-carrier-protein]:malonyl-[acyl-carrier-protein] C-acyltransferase (decarboxylating) (rxn05347_c0), EC 2.3.1.179, 2.3.1.180, 2.3.1.41
   Malonyl-acyl-carrierprotein- + Acetyl-ACP → CO2 + Acetoacetyl-ACP + ACP  (cytosol)
   Genes: AFE_RS08820 and fabF
   KEGG R04355

11. (3R)-3-Hydroxybutanoyl-[acyl-carrier protein]:NADP+ oxidoreductase (rxn05339_c0), EC 1.1.1.100, 2.3.1.85, 2.3.1.86
   NADP + (R)-3-Hydroxybutanoyl-[acyl-carrier protein] ⇌ NADPH + Acetoacetyl-ACP  (cytosol)
   Genes: AFE_RS08595 and fabG and AFE_RS10265
   KEGG R04533

12. fatty-acyl-ACP synthase (n-C14:0ACP), mitochondrial (rxn09436_c0)
   H2O + 2 NADP + CO2 + Myristoyl-ACP + ACP → 2 NADPH + 2 H+ + Dodecanoyl-ACP + Malonyl-acyl-carrierprotein-  (cytosol)

13. hexanoyl-[acyl-carrier protein]:malonyl-[acyl-carrier-protein] C-acyltransferase (decarboxylating) (rxn05350_c0), EC 2.3.1.179, 2.3.1.180, 2.3.1.41
   H+ + Hexanoyl-ACP + Malonyl-acyl-carrierprotein- → CO2 + 3-oxooctanoyl-acp + ACP  (cytosol)
   Genes: AFE_RS08820 and fabF
   KEGG R04957

14. (3R)-3-Hydroxyoctanoyl-[acyl-carrier-protein]:NADP+ oxidoreductase (rxn05341_c0), EC 1.1.1.100, 2.3.1.85, 2.3.1.86
   NADP + (R)-3-Hydroxyoctanoyl-[acyl-carrier protein] ⇌ NADPH + H+ + 3-oxooctanoyl-acp  (cytosol)
   Genes: AFE_RS08595 and fabG and AFE_RS10265
   KEGG R04536

15. Decanoyl-[acyl-carrier protein]:malonyl-[acyl-carrier-protein] C-acyltransferase (decarboxylating) (rxn05348_c0), EC 2.3.1.179, 2.3.1.180, 2.3.1.41
   Decanoyl-ACP + Malonyl-acyl-carrierprotein- → CO2 + 3-oxododecanoyl-acp + ACP  (cytosol)
   Genes: AFE_RS08820 and fabF
   KEGG R04963

16. (3R)-3-Hydroxydodecanoyl-[acyl-carrier-protein]:NADP+ oxidoreductase (rxn05340_c0), EC 1.1.1.100, 2.3.1.85, 2.3.1.86
   NADP + D-3-Hydroxydodecanoyl-[acp] ⇌ NADPH + 3-oxododecanoyl-acp  (cytosol)
   Genes: AFE_RS08595 and AFE_RS10265 and fabG
   KEGG R04964

17. Tetradecanoyl-[acyl-carrier protein]:malonyl-[acyl-carrier-protein] C-acyltransferase (decarboxylating) (rxn05344_c0), EC 2.3.1.179, 2.3.1.180, 2.3.1.41
   Myristoyl-ACP + Malonyl-acyl-carrierprotein- → CO2 + 3-oxohexadecanoyl-acp + ACP  (cytosol)
   Genes: AFE_RS08820 and fabF
   KEGG R04968

18. (3R)-3-Hydroxypalmitoyl-[acyl-carrier-protein]:NADP+ oxidoreductase (rxn05336_c0), EC 1.1.1.100, 2.3.1.85, 2.3.1.86
   NADP + R-3-hydroxypalmitoyl-acyl-carrierprotein- ⇌ NADPH + 3-oxohexadecanoyl-acp  (cytosol)
   Genes: AFE_RS08595 and AFE_RS10265 and fabG
   KEGG R04543

19. Octanoyl-[acyl-carrier protein]:malonyl-[acyl-carrier-protein] C-acyltransferase (decarboxylating) (rxn05343_c0), EC 2.3.1.179, 2.3.1.180, 2.3.1.41
   Octanoyl-ACP + Malonyl-acyl-carrierprotein- → CO2 + 3-oxodecanoyl-acp + ACP  (cytosol)
   Genes: AFE_RS08820 and fabF
   KEGG R04960

20. (3R)-3-Hydroxydecanoyl-[acyl-carrier-protein]:NADP+ oxidoreductase (rxn05338_c0), EC 1.1.1.100, 2.3.1.85, 2.3.1.86
   NADP + (R)-3-Hydroxydecanoyl-[acyl-carrier protein] ⇌ NADPH + H+ + 3-oxodecanoyl-acp  (cytosol)
   Genes: AFE_RS08595 and AFE_RS10265 and fabG
   KEGG R04534

21. Decanoyl-[acyl-carrier protein]:malonyl-CoA C-acyltransferase(decarboxylating, oxoacyl- and enoyl-reducing) (rxn05327_c0), EC 1.3.1.9, 2.3.1.86
   NADH + 2 H+ + (2E)-Decenoyl-[acp] → NAD + Decanoyl-ACP  (cytosol)
   Genes: AFE_RS01980
   KEGG R04961

22. Butyryl-[acyl-carrier protein]:malonyl-CoA C-acyltransferase(decarboxylating, oxoacyl- and enoyl-reducing) (rxn05322_c0), EC 1.3.1.9, 2.3.1.86
   NADH + 2 H+ + But-2-enoyl-[acyl-carrier protein] → NAD + Butyryl-ACP  (cytosol)
   Genes: AFE_RS01980
   KEGG R04429

23. rxn07579 (rxn07579_c0), EC 1.3.1.-, 1.3.1.9
   NADH + H+ + (2E)-Octadecenoyl-[acp] ⇌ NAD + Stearoyl-[acyl-carrier protein]  (cytosol)
   Genes: AFE_RS01980
   KEGG R07765

24. fatty-acid--CoA ligase (hexadecenoate), peroxisomal (rxn09450_c0)
   ATP + CoA + hexadecenoate → PPi + AMP + Hexadecenoyl-CoA  (cytosol)
   Genes: AFE_RS01025

25. Octanoyl-[acyl-carrier protein]:malonyl-CoA C-acyltransferase(decarboxylating, oxoacyl- and enoyl-reducing) (rxn05325_c0), EC 1.3.1.9, 2.3.1.86
   NADH + H+ + (2E)-Octenoyl-[acp] → NAD + Octanoyl-ACP  (cytosol)
   Genes: AFE_RS01980
   KEGG R04958

26. Palmitate:CoA ligase (AMP-forming) (rxn00947_c0), EC 6.2.1.3
   ATP + CoA + Palmitate → PPi + AMP + H+ + Palmitoyl-CoA  (cytosol)
   Genes: AFE_RS01025
   KEGG R01280

27. Hexadecanoyl-[acyl-carrier protein]:malonyl-CoA C-acyltransferase(decarboxylating, oxoacyl- and enoyl-reducing) (rxn05328_c0), EC 1.3.1.9, 2.3.1.86
   NADH + H+ + (2E)-Hexadecenoyl-[acp] → NAD + hexadecanoyl-acp  (cytosol)
   Genes: AFE_RS01980
   KEGG R04969

28. Tetradecanoyl-[acyl-carrier protein]:malonyl-CoA C-acyltransferase(decarboxylating, oxoacyl- and enoyl-reducing) (rxn05323_c0), EC 1.3.1.9, 2.3.1.86
   NADH + 2 H+ + (2E)-Tetradecenoyl-[acp] → NAD + Myristoyl-ACP  (cytosol)
   Genes: AFE_RS01980
   KEGG R04966

29. Hexanoyl-[acyl-carrier protein]:malonyl-CoA C-acyltransferase(decarboxylating, oxoacyl- and enoyl-reducing) (rxn05326_c0), EC 1.3.1.9, 2.3.1.86
   NADH + H+ + (2E)-Hexenoyl-[acp] → NAD + Hexanoyl-ACP  (cytosol)
   Genes: AFE_RS01980
   KEGG R04955